One subsystem of Leptolyngbya_sp.O-77 (paromita98/RECONSTRUCTION-OF-GENOME-SCALE-METABOLIC-MODEL), a genome-scale metabolic model of an organism or community that the file does not name: 7 reactions and 6 genes.

1. pyruvate:NAD+ 2-oxidoreductase (CoA-acetylating), EC 1.2.4.1
   Pyruvate + NAD + CoA => CO2 + NADH + Acetyl-CoA  (cytosol)
   Genes: (NZ_AP017367_1_29956_28976 and NZ_AP017367_1_3816554_3815529) or NZ_AP017367_1_2402390_2403679 or NZ_AP017367_1_3216057_3217361

2. glycine synthase, EC 1.4.4.2
   NAD + Glycine + Tetrahydrofolate => CO2 + NH3 + NADH + 5-10-Methylenetetrahydrofolate  (cytosol)
   Genes: NZ_AP017367_1_2330107_2327273 or NZ_AP017367_1_1250315_1249251 or NZ_AP017367_1_3216057_3217361

3. Dihydrolipoamide:NAD+ oxidoreductase, EC 1.8.1.4, 1.6.4.3
   NAD + Dihydrolipoamide <=> H+ + NADH + Lipoamide  (cytosol)
   Genes: NZ_AP017367_1_3216057_3217361

4. 2-oxoadipate dehydrogenase complex, EC 1.8.1.4, 1.6.4.3
   H+ + NAD + CoA + 2-Oxoadipate => CO2 + NADH + Glutaryl-CoA  (cytosol)
   Genes: NZ_AP017367_1_3216057_3217361

5. dihydrolipoylprotein:NAD+ oxidoreductase, EC 1.8.1.4, 1.6.4.3
   NAD + Dihydrolipolprotein <=> H+ + NADH + Lipoylprotein  (cytosol)
   Genes: NZ_AP017367_1_3216057_3217361

6. 2-Oxoglutarate dehydrogenase complex, EC 1.8.1.4, 1.6.4.3
   NAD + 2-Oxoglutarate + CoA => CO2 + NADH + Succinyl-CoA  (cytosol)
   Genes: NZ_AP017367_1_3216057_3217361

7. enzyme N6-(dihydrolipoyl)lysine:NAD+ oxidoreductase, EC 1.8.1.4, 1.6.4.3
   NAD + Dihydrolipoamide-E <=> H+ + NADH + Enzyme N6-(lipoyl)lysine  (cytosol)
   Genes: NZ_AP017367_1_3216057_3217361

Genes: NZ_AP017367_1_29956_28976, NZ_AP017367_1_3816554_3815529, NZ_AP017367_1_2402390_2403679, NZ_AP017367_1_3216057_3217361, NZ_AP017367_1_2330107_2327273, NZ_AP017367_1_1250315_1249251

Subsystem: 2-oxoglutarate decarboxylation to succinyl-CoA